metacyc_16_0_correct_with_REVERSE (sthiele/pyasp): saponin biosynthesis III
Organism: an organism or community that the file does not name
3 reactions.
The model file names no subsystems; reactions are grouped by the subsystem or pathway that their identifiers have in BiGG, VMH, KEGG or MetaCyc, so a group may be only a fragment of its pathway.

1. RXN-9012
   UDP-D-glucose: C15H22N2O17P2 + gypsogenin: C30H45O4 → gypsogenin-28-beta-D-glucoside: C36H56O9 + UDP: C9H11N2O12P2  (CCO-CYTOSOL)

2. RXN-9013
   UDP-D-glucose: C15H22N2O17P2 + gypsogenate: C30H44O5 → gypsogenate-28-beta-D-glucoside: C36H55O10 + UDP: C9H11N2O12P2  (CCO-CYTOSOL)

3. RXN-9014
   UDP-D-glucose: C15H22N2O17P2 + 16-alpha-hydroxygypsogenate: C30H44O6 → 16-alpha-hydroxygypsogenate-28-beta-D-glucoside: C36H55O11 + UDP: C9H11N2O12P2  (CCO-CYTOSOL)